AcholeplasmataceaeBacterium.mdl (vicru93/Community-scale-metabolic-modelling-in-AD): Pentose and glucuronate interconversions
Organism: an organism or community that the file does not name
18 reactions and 36 genes.
The model file names no subsystems; reactions are grouped by the subsystem or pathway that their identifiers have in BiGG, VMH, KEGG or MetaCyc, so a group may be only a fragment of its pathway.

- ATP + D-Ribulose => ADP + H+ + D-Ribulose5-phosphate in the cytosol. ATP:D-ribulose 5-phosphotransferase (EC 2.7.1.16, 2.7.1.47), encoded by REF_Acholeplasmataceae_bacterium_RAST.CDS.997 and REF_Acholeplasmataceae_bacterium_RAST.CDS.997_mRNA.
- 5-Dehydro-4-deoxy-D-glucuronate <=> 2,5-Diketo-3-deoxy-D-gluconate in the cytosol. 5-Dehydro-4-deoxy-D-glucuronate ketol-isomerase (EC 5.3.1.17), encoded by REF_Acholeplasmataceae_bacterium_RAST.CDS.544 and REF_Acholeplasmataceae_bacterium_RAST.CDS.544_mRNA.
- NAD + 2-keto-3-deoxygluconate <=> NADH + H+ + 2,5-Diketo-3-deoxy-D-gluconate in the cytosol. 2-Dehydro-3-deoxy-D-gluconate:NAD+ 5-oxidoreductase (EC 1.1.1.127, 1.1.1.125), encoded by REF_Acholeplasmataceae_bacterium_RAST.CDS.545.
- Xylose <=> D-Lyxulose in the cytosol. D-xylose aldose-ketose-isomerase (EC 5.3.1.5), encoded by REF_Acholeplasmataceae_bacterium_RAST.CDS.1096.
- ATP + D-Lyxulose => ADP + H+ + D-Xylulose5-phosphate in the cytosol. ATP:D-xylulose 5-phosphotransferase (EC 2.7.1.17), encoded by REF_Acholeplasmataceae_bacterium_RAST.CDS.1095 and REF_Acholeplasmataceae_bacterium_RAST.CDS.1095_mRNA.
- L-ribulose-5-phosphate <=> D-Xylulose5-phosphate in the cytosol. L-ribulose-5-phosphate 4-epimerase (EC 5.1.3.4), encoded by REF_Acholeplasmataceae_bacterium_RAST.CDS.996_mRNA and REF_Acholeplasmataceae_bacterium_RAST.CDS.996.
- UTP + Glucose-1-phosphate => PPi + UDP-glucose in the cytosol. UTP:alpha-D-glucose-1-phosphate uridylyltransferase (EC 2.7.7.9), encoded by REF_Acholeplasmataceae_bacterium_RAST.CDS.1523 and REF_Acholeplasmataceae_bacterium_RAST.CDS.1523_mRNA.
- H2O + 2 NAD + UDP-glucose <=> 2 NADH + 3 H+ + UDPglucuronate in the cytosol. UDP-glucose:NAD+ 6-oxidoreductase (EC 1.1.1.22), encoded by REF_Acholeplasmataceae_bacterium_RAST.CDS.627 and REF_Acholeplasmataceae_bacterium_RAST.CDS.627_mRNA.
- D-Galacturonate <=> D-Tagaturonate in the cytosol. D-Galacturonate aldose-ketose-isomerase (EC 5.3.1.12), encoded by REF_Acholeplasmataceae_bacterium_RAST.CDS.527 and REF_Acholeplasmataceae_bacterium_RAST.CDS.527_mRNA.
- NAD + D-Altronate <=> NADH + H+ + D-Tagaturonate in the cytosol. D-Altronate:NAD+ 3-oxidoreductase (EC 1.1.1.58), encoded by REF_Acholeplasmataceae_bacterium_RAST.CDS.525 and REF_Acholeplasmataceae_bacterium_RAST.CDS.525_mRNA.
- galacturonate <=> D-Tagaturonate in the cytosol. D-Galacturonate aldose-ketose-isomerase (EC 5.3.1.12), encoded by REF_Acholeplasmataceae_bacterium_RAST.CDS.527 and REF_Acholeplasmataceae_bacterium_RAST.CDS.527_mRNA.
- D-Altronate => H2O + 2-keto-3-deoxygluconate in the cytosol. D-altronate hydro-lyase (2-dehydro-3-deoxy-D-gluconate-forming) (EC 4.2.1.7), encoded by REF_Acholeplasmataceae_bacterium_RAST.CDS.526_mRNA and REF_Acholeplasmataceae_bacterium_RAST.CDS.526.
- NAD + D-Mannonate <=> NADH + H+ + D-Fructuronate in the cytosol. D-Mannonate:NAD+ 5-oxidoreductase (EC 1.1.1.57), encoded by REF_Acholeplasmataceae_bacterium_RAST.CDS.900 and REF_Acholeplasmataceae_bacterium_RAST.CDS.900_mRNA.
- Glucuronate <=> D-Fructuronate in the cytosol. D-glucuronate aldose-ketose-isomerase (EC 5.3.1.12), encoded by REF_Acholeplasmataceae_bacterium_RAST.CDS.527 and REF_Acholeplasmataceae_bacterium_RAST.CDS.527_mRNA.
- NADP + L-Lyxitol <=> NADPH + H+ + L-Arabinose in the cytosol. L-Arabitol:NADP+ 1-oxidoreductase (EC 1.1.1.21), encoded by REF_Acholeplasmataceae_bacterium_RAST.CDS.52_mRNA and REF_Acholeplasmataceae_bacterium_RAST.CDS.406 and REF_Acholeplasmataceae_bacterium_RAST.CDS.462 and REF_Acholeplasmataceae_bacterium_RAST.CDS.929 and REF_Acholeplasmataceae_bacterium_RAST.CDS.462_mRNA and REF_Acholeplasmataceae_bacterium_RAST.CDS.406_mRNA and REF_Acholeplasmataceae_bacterium_RAST.CDS.652 and REF_Acholeplasmataceae_bacterium_RAST.CDS.652_mRNA and REF_Acholeplasmataceae_bacterium_RAST.CDS.52 and REF_Acholeplasmataceae_bacterium_RAST.CDS.929_mRNA.
- L-Arabinose <=> L-Ribulose in the cytosol. L-Arabinose aldose-ketose-isomerase (EC 5.3.1.4), encoded by REF_Acholeplasmataceae_bacterium_RAST.CDS.995_mRNA and REF_Acholeplasmataceae_bacterium_RAST.CDS.995.
- ATP + L-Ribulose => ADP + H+ + L-ribulose-5-phosphate in the cytosol. ATP:L-ribulose 5-phosphotransferase (EC 2.7.1.16), encoded by REF_Acholeplasmataceae_bacterium_RAST.CDS.997 and REF_Acholeplasmataceae_bacterium_RAST.CDS.997_mRNA.
- D-Mannonate => H2O + 2-keto-3-deoxygluconate in the cytosol. D-mannonate hydro-lyase (EC 4.2.1.8), encoded by REF_Acholeplasmataceae_bacterium_RAST.CDS.901_mRNA and REF_Acholeplasmataceae_bacterium_RAST.CDS.901.

Genes: REF_Acholeplasmataceae_bacterium_RAST.CDS.627, REF_Acholeplasmataceae_bacterium_RAST.CDS.627_mRNA, REF_Acholeplasmataceae_bacterium_RAST.CDS.1095, REF_Acholeplasmataceae_bacterium_RAST.CDS.1095_mRNA, REF_Acholeplasmataceae_bacterium_RAST.CDS.996_mRNA, REF_Acholeplasmataceae_bacterium_RAST.CDS.996, REF_Acholeplasmataceae_bacterium_RAST.CDS.997, REF_Acholeplasmataceae_bacterium_RAST.CDS.997_mRNA, REF_Acholeplasmataceae_bacterium_RAST.CDS.544, REF_Acholeplasmataceae_bacterium_RAST.CDS.544_mRNA, REF_Acholeplasmataceae_bacterium_RAST.CDS.995_mRNA, REF_Acholeplasmataceae_bacterium_RAST.CDS.995, REF_Acholeplasmataceae_bacterium_RAST.CDS.1096, REF_Acholeplasmataceae_bacterium_RAST.CDS.1523, REF_Acholeplasmataceae_bacterium_RAST.CDS.1523_mRNA, REF_Acholeplasmataceae_bacterium_RAST.CDS.545, REF_Acholeplasmataceae_bacterium_RAST.CDS.527, REF_Acholeplasmataceae_bacterium_RAST.CDS.527_mRNA, REF_Acholeplasmataceae_bacterium_RAST.CDS.525, REF_Acholeplasmataceae_bacterium_RAST.CDS.525_mRNA, REF_Acholeplasmataceae_bacterium_RAST.CDS.526_mRNA, REF_Acholeplasmataceae_bacterium_RAST.CDS.526, REF_Acholeplasmataceae_bacterium_RAST.CDS.900, REF_Acholeplasmataceae_bacterium_RAST.CDS.900_mRNA, REF_Acholeplasmataceae_bacterium_RAST.CDS.52_mRNA, REF_Acholeplasmataceae_bacterium_RAST.CDS.406, REF_Acholeplasmataceae_bacterium_RAST.CDS.462, REF_Acholeplasmataceae_bacterium_RAST.CDS.929, REF_Acholeplasmataceae_bacterium_RAST.CDS.462_mRNA, REF_Acholeplasmataceae_bacterium_RAST.CDS.406_mRNA, REF_Acholeplasmataceae_bacterium_RAST.CDS.652, REF_Acholeplasmataceae_bacterium_RAST.CDS.652_mRNA, REF_Acholeplasmataceae_bacterium_RAST.CDS.52, REF_Acholeplasmataceae_bacterium_RAST.CDS.929_mRNA, REF_Acholeplasmataceae_bacterium_RAST.CDS.901_mRNA, REF_Acholeplasmataceae_bacterium_RAST.CDS.901